Organism: Bos taurus
Category: Metabolite Pathway / Metabolic
Propagated by homology from SMP0021121

Summary
A triglyceride (TG, triacylglycerol, TAG, or triacylglyceride) is an ester derived from glycerol and three fatty acids. Triglycerides are the main constituents of body fat in humans and other animals, as well as vegetable fat. They are also present in the blood to enable the bidirectional transference of adipose fat and blood glucose from the liver, and are a major component of human skin oils. (Wikipedia) De novo biosynthesis of triglycerides is also known as the phosphatidic acid pathway, and it is mainly associated with the liver and adipose tissue. All membrane-localized enzymes are coloured dark green in the image. First, dihydroxyacetone phosphate (or glycerone phosphate) from glycolysis is used by the cytosolic enzyme glycerol-3-phosphate dehydrogenase [NAD(+)] to synthesize sn-glycerol 3-phosphate. Second, the mitochondrial outer membrane enzyme glycerol-3-phosphate acyltransferase esterifies an acyl-group to the sn-1 position of sn-glycerol 3-phosphate to form 1-acyl-sn-glycerol 3-phosphate (lysophosphatidic acid or LPA). The next three steps are localized to the endoplasmic reticulum membrane. The enzyme 1-acyl-sn-glycerol-3-phosphate acyltransferase converts LPA into phosphatidic acid (1,2-diacyl-sn-glycerol 3-phosphate) by esterifying an acyl-group to the sn-2 position of the glycerol backbone. Next, magnesium-dependent phosphatidate phosphatase catalyzes the conversion of phosphatidic acid into diacylglycerol. Last, the enzyme diacylglycerol O-acyltransferase synthesizes triacylglycerol from diacylglycerol and a fatty acyl-CoA.

Proteins
Glycerol-3-phosphate dehydrogenase [NAD(+)], cytoplasmic (GPD1, Q5EA88)

Metabolites
Coenzyme A; DG(14:1(9Z)/20:5(5Z,8Z,11Z,14Z,17Z)/0:0); Dihydroxyacetone phosphate; Eicosapentaenoyl-CoA; Glycerol 3-phosphate; Hydrogen Ion; LysoPA(14:1(9Z)/0:0); Myristoleoyl-CoA; NAD; NADH; PA(14:1(9Z)/20:5(5Z,8Z,11Z,14Z,17Z)); Palmitoleyl-CoA; Phosphate; TG(14:1(9Z)/20:5(5Z,8Z,11Z,14Z,17Z)/16:1(9Z)); Water

Reactions among these elements
1. Dihydroxyacetone phosphate + NADH => Glycerol 3-phosphate + NAD; enzyme: Glycerol-3-phosphate dehydrogenase [NAD(+)], cytoplasmic (GPD1)
2. Myristoleoyl-CoA + Glycerol 3-phosphate => Coenzyme A + LysoPA(14:1(9Z)/0:0); enzyme: Glycerol-3-phosphate acyltransferase (GNPAT)
3. LysoPA(14:1(9Z)/0:0) + Eicosapentaenoyl-CoA => Coenzyme A + PA(14:1(9Z)/20:5(5Z,8Z,11Z,14Z,17Z)); enzyme: 1-Acyl-sn-glycerol-3-phosphate acyltransferase (AGPAT1)
4. PA(14:1(9Z)/20:5(5Z,8Z,11Z,14Z,17Z)) + Water => DG(14:1(9Z)/20:5(5Z,8Z,11Z,14Z,17Z)/0:0) + Phosphate; enzyme: Phosphatidate phosphatase
5. DG(14:1(9Z)/20:5(5Z,8Z,11Z,14Z,17Z)/0:0) + Palmitoleyl-CoA => TG(14:1(9Z)/20:5(5Z,8Z,11Z,14Z,17Z)/16:1(9Z)) + Coenzyme A; enzyme: Diacylglycerol O-acyltransferase

References
PMID 16305752, PMID 16276094, PMID 11860120, PMID 19393038, PMID 11827942, PMID 12077321

Pathway: De Novo Triacylglycerol Biosynthesis TG(14:1(9Z)/20:5(5Z,8Z,11Z,14Z,17Z)/16:1(9Z)) (SMP0154372)